A KEGG organism pathway
Organism: Streptomyces gardneri (Prokaryotes > Bacteria > Actinomycetota > Streptomyces)
Projected from a reference pathway through KEGG orthologs, so not all of it need apply to this organism.

Reaction sequence 1:
1) Sulfate => Adenylyl sulfate. ATP + Sulfate <=> Diphosphate + Adenylyl sulfate (R00529, EC 2.7.7.4). Catalysed by sulfate adenylyltransferase subunit 1: H4W23_30620; sulfate adenylyltransferase subunit 2: cysD (H4W23_30625).
2) Adenylyl sulfate => 3'-Phosphoadenylyl sulfate. ATP + Adenylyl sulfate <=> ADP + 3'-Phosphoadenylyl sulfate (R00509, EC 2.7.1.25). Catalysed by adenylylsulfate kinase: cysC (H4W23_30630).
3) 3'-Phosphoadenylyl sulfate => Sulfite. Thioredoxin + 3'-Phosphoadenylyl sulfate <=> Thioredoxin disulfide + Sulfite + Adenosine 3',5'-bisphosphate (R02021, EC 1.8.4.8). Catalysed by phosphoadenosine phosphosulfate reductase: H4W23_30635.
4) Sulfite => Hydrogen sulfide. Hydrogen sulfide + 3 NADP+ + 3 H2O <=> Sulfite + 3 NADPH + 3 H+ (R00858, EC 1.8.1.2). Catalysed by sulfite reductase (NADPH) flavoprotein alpha-component: H4W23_37050. Alternatively: Hydrogen sulfide + 6 Oxidized ferredoxin + 3 H2O <=> Sulfite + 6 Reduced ferredoxin + 6 H+ (R00859, EC 1.8.7.1). Catalysed by sulfite reductase (ferredoxin): H4W23_30645.

Further reactions:
- Hydrogen sulfide => L-Cysteine. O-Acetyl-L-serine + Hydrogen sulfide <=> L-Cysteine + Acetate (R00897, EC 2.5.1.47). Catalysed by cysteine synthase: H4W23_05385.

Other genes on the map:
- H4W23_23425: DoxX family membrane protein [K16937; EC 1.8.5.2]
- H4W23_24650: DoxX family protein [K16937; EC 1.8.5.2]

Name of this pathway: Sulfur cycle - Streptomyces gardneri
KEGG pathway sgx01320
Class: Pathway map

Modules complete in this genome:
- Assimilatory sulfate reduction, sulfate => H2S (M00176)
